Cardiolipin Biosynthesis CL(12:0/12:0/15:0/27:1(9Z)) (PW005933)

Organism: Saccharomyces cerevisiae S288C
Source: YMDB

Proteins:
Probable 1-acyl-sn-glycerol-3-phosphate acyltransferase (SLC1, YDL052C, P33333); Glycerol-3-phosphate O-acyltransferase 1 (GPT1, YBL011W, P32784); Glycerol-3-phosphate O-acyltransferase 2 (GPT2, YKR067W, P36148); Lysophospholipid acyltransferase (ALE1, YOR175C, Q08548); CDP-diacylglycerol--glycerol-3-phosphate 3-phosphatidyltransferase (PGS1, YCL004W, P25578); Phosphatidate cytidylyltransferase (CDS1, YBR029C, P38221); Cardiolipin synthase (CRD1, YDL142C, Q07560); Lipase 5 (TGL5, YOR081C, Q12043); Lipase 4 (TGL4, YKR089C, P36165); Phosphatidylglycerophosphatase GEP4, mitochondrial (GEP4, YHR100C, P38812); Taz1p (N1NWI7); Cld1p (N1P9W4); Mitochondrial distribution and morphology protein 35 (MDM35, YKL053C-A, O60200); Mitochondrial distribution and morphology protein 10 (MDM10, YAL010C, P18409); Maintenance of mitochondrial morphology protein 1 (MMM1, YLL006W, P41800); Mitochondrial distribution and morphology protein 34 (MDM34, YGL219C, P53083); Phosphatidate cytidylyltransferase, mitochondrial (TAM41, YGR046W, P53230); Protein UPS1, mitochondrial (UPS1, YLR193C, Q05776); Lysophosphatidic acid:oleoyl-CoA acyltransferase 1 (LOA1, YPR139C, Q06508); Mitochondrial distribution and morphology protein 12 (MDM12, YOL009C, Q92328)

Metabolites:
Coenzyme A; Glycerol 3-phosphate; Pyrophosphate; LPA(16:0/0:0); Cytidine triphosphate; Palmityl-CoA; Dihydroxyacetone phosphate; Cytidine monophosphate; NADPH; NADP; hexadec-2-enoyl-CoA; palmitoyl-CoA; hydron; water; phosphate; PA(16:0/16:1(9Z)); CL(12:0/12:0/15:0/27:1(9Z)); 1-MLCL(0:0/16:0/16:0/16:0); 2-MLCL(16:0/16:0/16:0/0:0); CDP-DG(12:0/12:0); CDP-DG(15:0/27:1(9Z)); PA(12:0/12:0); PG(12:0/12:0); Glycerone phosphate; PGP(12:0/12:0)

Reactions of these enzymes among the pathway's metabolites:
1. PA(12:0/12:0) + Hydrogen Ion + Cytidine triphosphate => Pyrophosphate + CDP-DG(12:0/12:0); enzyme: Phosphatidate cytidylyltransferase (CDS1), Phosphatidate cytidylyltransferase, mitochondrial (TAM41)
2. CDP-DG(12:0/12:0) + Glycerol 3-phosphate => PGP(12:0/12:0) + Hydrogen Ion + Cytidine monophosphate; enzyme: CDP-diacylglycerol--glycerol-3-phosphate 3-phosphatidyltransferase (PGS1)
3. PGP(12:0/12:0) + Water => Phosphate + PG(12:0/12:0); enzyme: Phosphatidylglycerophosphatase GEP4, mitochondrial (GEP4)
4. PG(12:0/12:0) + CDP-DG(15:0/27:1(9Z)) => Cytidine monophosphate + Hydrogen Ion + CL(12:0/12:0/15:0/27:1(9Z)); enzyme: Cardiolipin synthase (CRD1)
5. CL(12:0/12:0/15:0/27:1(9Z)) => 1-MLCL(0:0/16:0/16:0/16:0); enzyme: Cld1p (N1P9W4)
6. 2-MLCL(16:0/16:0/16:0/0:0) => CL(12:0/12:0/15:0/27:1(9Z)); enzyme: Taz1p (N1NWI7)